Pathway: Methane metabolism - Actinobacillus genomosp. 2
KEGG pathway agk00680
Organism: Actinobacillus genomosp. 2 (Prokaryotes > Bacteria > other Gammaproteobacteria > Actinobacillus)
The steps and any description are KEGG's general ones. This genome's genes are matched to them by orthology.
Class: Metabolism > Energy metabolism

Formaldehyde assimilation, serine pathway (module M00346, partly present)
(1) Glycine => L-Serine. 5,10-Methylenetetrahydrofolate + Glycine + H2O <=> Tetrahydrofolate + L-Serine (R00945, EC 2.1.2.1). Catalysed by glycine hydroxymethyltransferase: NYR60_01585.
(2) L-Serine => Hydroxypyruvate. Reaction R00588. No gene is listed for this step.
(3) Hydroxypyruvate => D-Glycerate. D-Glycerate + NAD+ <=> Hydroxypyruvate + NADH + H+ (R01388, EC 1.1.1.29). Catalysed by glycerate dehydrogenase: NYR60_09400.
(4) D-Glycerate => 2-Phospho-D-glycerate. Reaction R08572. No gene is listed for this step.
(5) 2-Phospho-D-glycerate <=> Phosphoenolpyruvate. 2-Phospho-D-glycerate <=> Phosphoenolpyruvate + H2O (R00658, EC 4.2.1.11). Catalysed by enolase 1/2/3: eno (NYR60_01215).
(6) Phosphoenolpyruvate => Oxaloacetate. Orthophosphate + Oxaloacetate <=> H2O + Phosphoenolpyruvate + CO2 (R00345, EC 4.1.1.31). Catalysed by phosphoenolpyruvate carboxylase: ppc (NYR60_01915).
(7) Oxaloacetate => (S)-Malate. (S)-Malate + NAD+ <=> Oxaloacetate + NADH + H+ (R00342, EC 1.1.1.37). Catalysed by malate dehydrogenase: mdh (NYR60_00205).
(8) (S)-Malate => L-Malyl-CoA. Reaction R01256. No gene is listed for this step.
(9) L-Malyl-CoA => Glyoxylate. Reaction R00473. No gene is listed for this step.
(10) Glyoxylate => Glycine. Reaction R00588. No gene is listed for this step.

Serine biosynthesis, glycerate-3P => serine (module M00020, partly present)
(1) 3-Phospho-D-glycerate => 3-Phosphonooxypyruvate. 3-Phospho-D-glycerate + NAD+ <=> 3-Phosphonooxypyruvate + NADH + H+ (R01513, EC 1.1.1.95). Catalysed by D-3-phosphoglycerate dehydrogenase / 2-oxoglutarate reductase: serA (NYR60_08705).
(2) 3-Phosphonooxypyruvate => O-Phospho-L-serine. Reaction R04173. No gene is listed for this step.
(3) O-Phospho-L-serine => L-Serine. O-Phospho-L-serine + H2O <=> L-Serine + Orthophosphate (R00582, EC 3.1.3.3). Catalysed by phosphoserine phosphatase: serB (NYR60_00585).

Formaldehyde assimilation, xylulose monophosphate pathway (module M00344, partly present)
(1) Formaldehyde => Glycerone. Reaction R01440. No gene is listed for this step.
(2) Glycerone => Glycerone phosphate. Reaction R01011. No gene is listed for this step.
(3) Glycerone phosphate <=> D-Fructose 1,6-bisphosphate. D-Fructose 1,6-bisphosphate <=> Glycerone phosphate + D-Glyceraldehyde 3-phosphate (R01068, EC 4.1.2.13). Catalysed by fructose-bisphosphate aldolase, class II: fbaA (NYR60_00465).
(4) D-Fructose 1,6-bisphosphate => D-Fructose 6-phosphate. D-Fructose 1,6-bisphosphate + H2O <=> D-Fructose 6-phosphate + Orthophosphate (R00762, EC 3.1.3.11). Catalysed by fructose-1,6-bisphosphatase I: fbp (NYR60_08930).

Further reactions
  (2R)-3-Sulfolactate => 3-Sulfopyruvate. (2R)-3-Sulfolactate + NAD+ <=> 3-Sulfopyruvate + NADH + H+ (R07136, EC 1.1.1.37). Catalysed by malate dehydrogenase: mdh.
  D-Fructose 6-phosphate => D-Fructose 1,6-bisphosphate. ATP + D-Fructose 6-phosphate <=> ADP + D-Fructose 1,6-bisphosphate (R00756, EC 2.7.1.11). Catalysed by 6-phosphofructokinase 1: pfkA (NYR60_01160).
  L-Serine => 5,10-Methylenetetrahydromethanopterin. L-Serine + 5,6,7,8-Tetrahydromethanopterin <=> 5,10-Methylenetetrahydromethanopterin + Glycine + H2O (R09099, EC 2.1.2.1). Catalysed by glycine hydroxymethyltransferase: NYR60_01585.
  Formate => CO2. Formate + NAD+ <=> H+ + CO2 + NADH (R00519, EC 1.17.1.9). Catalysed by formate dehydrogenase major subunit: fdnG (NYR60_02200); formate dehydrogenase iron-sulfur subunit: fdxH (NYR60_02195); formate dehydrogenase subunit gamma: NYR60_02190.
  S-(Hydroxymethyl)glutathione => S-Formylglutathione. S-(Hydroxymethyl)glutathione + NAD+ <=> S-Formylglutathione + NADH + H+ (R06983, EC 1.1.1.284). Catalysed by S-(hydroxymethyl)glutathione dehydrogenase / alcohol dehydrogenase: NYR60_00690.
  S-Formylglutathione => Formate. S-Formylglutathione + H2O <=> Formate + Glutathione (R00527, EC 3.1.2.12). Catalysed by S-formylglutathione hydrolase: fghA (NYR60_00715).
  Trimethylamine N-oxide => Trimethylamine. Trimethylamine + 2 Ferricytochrome c + H2O <=> Trimethylamine N-oxide + 2 Ferrocytochrome c + 2 H+ (R02560, EC 1.7.2.3). Catalysed by trimethylamine-N-oxide reductase (cytochrome c): torA (NYR60_06745).

Other genes on the map
  NYR60_06740: pentahemic C cytochrome [K03532]
  torD (NYR60_06750): molecular chaperone TorD [K03533]
